Organism: Bos taurus
Category: Metabolite Pathway / Metabolic

Reactions and transport
1. NADH + Dihydroxyacetone phosphate + Hydrogen Ion => NAD + Glycerol 3-phosphate; enzyme: Glycerol-3-phosphate dehydrogenase [NAD(+)], cytoplasmic (GPD1)
2. alpha-Linolenoyl-CoA + Glycerol 3-phosphate => Coenzyme A + LPA(18:3(9Z,12Z,15Z)/0:0); enzyme: Dihydroxyacetone phosphate acyltransferase (GNPAT)
3. Transport: LPA(18:3(9Z,12Z,15Z)/0:0) [Mitochondrial Outer Membrane] => LPA(18:3(9Z,12Z,15Z)/0:0) [Endoplasmic Reticulum Membrane]
4. Arachidonyl-CoA + LPA(18:3(9Z,12Z,15Z)/0:0) => Coenzyme A + PA(18:3(9Z,12Z,15Z)/20:4(5Z,8Z,11Z,14Z)); enzyme: 1-acyl-sn-glycerol-3-phosphate acyltransferase alpha (AGPAT1)
5. Water + PA(18:3(9Z,12Z,15Z)/20:4(5Z,8Z,11Z,14Z)) => DG(18:3(9Z,12Z,15Z)/20:4(5Z,8Z,11Z,14Z)/0:0) + Phosphate; enzyme: Lipin 1 (LPIN1)
6. DG(18:3(9Z,12Z,15Z)/20:4(5Z,8Z,11Z,14Z)/0:0) + Erucoyl-CoA => Coenzyme A + TG(18:3(9Z,12Z,15Z)/20:4(5Z,8Z,11Z,14Z)/22:1(13Z)); enzyme: Diacylglycerol O-acyltransferase 1 (DGAT1)

Linked pathways
Glycolysis via Dihydroxyacetone phosphate

Proteins
Glycerol-3-phosphate dehydrogenase [NAD(+)], cytoplasmic (GPD1, Q5EA88); Dihydroxyacetone phosphate acyltransferase (GNPAT, A4IF87); Lipin 1 (LPIN1, E1BPE8); Diacylglycerol O-acyltransferase 1 (DGAT1, Q8MK44); 1-acyl-sn-glycerol-3-phosphate acyltransferase alpha (AGPAT1, Q95JH2)

Metabolites
Arachidonyl-CoA; Coenzyme A; DG(18:3(9Z,12Z,15Z)/20:4(5Z,8Z,11Z,14Z)/0:0); Dihydroxyacetone phosphate; Erucoyl-CoA; Glycerol 3-phosphate; Hydrogen Ion; LPA(18:3(9Z,12Z,15Z)/0:0); NAD; NADH; PA(18:3(9Z,12Z,15Z)/20:4(5Z,8Z,11Z,14Z)); Phosphate; TG(18:3(9Z,12Z,15Z)/20:4(5Z,8Z,11Z,14Z)/22:1(13Z)); Water; alpha-Linolenoyl-CoA

Description
A triglyceride (TG, triacylglycerol, TAG, or triacylglyceride) is an ester derived from glycerol and three fatty acids. Triglycerides are the main constituents of body fat in humans and other animals, as well as vegetable fat. They are also present in the blood to enable the bidirectional transference of adipose fat and blood glucose from the liver, and are a major component of human skin oils (Wikipedia). De novo biosynthesis of triglycerides is also known as the phosphatidic acid pathway, and it is mainly associated with the liver and adipose tissue. All membrane-localized enzymes are coloured dark green in the image. First, dihydroxyacetone phosphate (or glycerone phosphate) from glycolysis is used by the cytosolic enzyme glycerol-3-phosphate dehydrogenase [NAD(+)] to synthesize sn-glycerol 3-phosphate. Second, the mitochondrial outer membrane enzyme glycerol-3-phosphate acyltransferase esterifies an acyl-group to the sn-1 position of sn-glycerol 3-phosphate to form 1-acyl-sn-glycerol 3-phosphate (lysophosphatidic acid or LPA). The next three steps are localized to the endoplasmic reticulum membrane. The enzyme 1-acyl-sn-glycerol-3-phosphate acyltransferase converts LPA into phosphatidic acid (1,2-diacyl-sn-glycerol 3-phosphate) by esterifying an acyl-group to the sn-2 position of the glycerol backbone. Next, magnesium-dependent phosphatidate phosphatase catalyzes the conversion of phosphatidic acid into diacylglycerol. Last, the enzyme diacylglycerol O-acyltransferase synthesizes triacylglycerol from diacylglycerol and a fatty acyl-CoA.

References
PMID 8944226, PMID 16305752, PMID 11860120, PMID 19393038, PMID 11827942, PMID 12077321

Pathway: De Novo Triacylglycerol Biosynthesis TG(18:3(9Z,12Z,15Z)/20:4(5Z,8Z,11Z,14Z)/22:1(13Z)) (SMP0075937, PW076953)